Reactions with no subsystem in Streptomyces bingchenggensis BCW-1 (part 1 of 3)
Subsystem of KBase model GCF_000092385.1, a genome-scale metabolic model of Streptomyces bingchenggensis BCW-1. It holds 226 reactions and 428 genes.

1. FACOAL160(ISO), EC 6.2.1.3
   ATP + CoA + fa6 → PPi + AMP + fa6coa  (cytosol)
   Genes: SBI_RS31020 and SBI_RS14405 and SBI_RS03385 and SBI_RS44890 and SBI_RS15255 and SBI_RS13310 and SBI_RS04595 and SBI_RS05455 and SBI_RS22020 and SBI_RS33700 and SBI_RS37900 and SBI_RS15225 and SBI_RS47400 and SBI_RS03935 and SBI_RS05295 and SBI_RS35200 and SBI_RS42605 and SBI_RS41220 and SBI_RS37585 and SBI_RS52110 and SBI_RS45235 and SBI_RS01445 and SBI_RS50555 and SBI_RS33740 and SBI_RS05270 and SBI_RS02485 and SBI_RS29745 and SBI_RS02945 and SBI_RS15230 and SBI_RS00615 and SBI_RS33430 and SBI_RS33425 and SBI_RS05390 and SBI_RS07705 and SBI_RS15510 and SBI_RS38510 and SBI_RS31670 and SBI_RS42560 and SBI_RS22295 and SBI_RS29735 and SBI_RS15435 and SBI_RS30870 and SBI_RS45520 and SBI_RS35400 and SBI_RS07680

2. isohexadecanoyl-1-acylglycerol-3-phosphate O-acyltransferase, EC 2.3.1.51
   fa6coa + 1-isohexadecanoyl-sn-glycerol 3-phosphate → CoA + H+ + 1,2-diisohexadecanoyl-sn-glycerol 3-phosphate  (cytosol)
   Genes: SBI_RS17150 and SBI_RS11960 and SBI_RS40560 and SBI_RS38555 and SBI_RS44660 and SBI_RS09805

3. isohexadecanoyl-phosphatidate cytidylyltransferase, EC 2.7.7.41
   CTP + 1,2-diisohexadecanoyl-sn-glycerol 3-phosphate ⇌ PPi + H+ + CDP-1,2-diisohexadecanoylglycerol  (cytosol)
   Genes: SBI_RS16860

4. isohexadecanoyl-CDPdiacylglycerol-serine O-phosphatidyltransferase, EC 2.7.8.8
   L-Serine + CDP-1,2-diisohexadecanoylglycerol → CMP + 2 H+ + Diisohexadecanoylphosphatidylserine  (cytosol)
   Genes: SBI_RS13815

5. isohexadecanoyl-phosphatidylserine decarboxylase, EC 4.1.1.65
   2 H+ + Diisohexadecanoylphosphatidylserine ⇌ CO2 + Diisohexadecanoylphosphatidylethanolamine  (cytosol)
   Genes: SBI_RS13810

6. isohexadecanoyl-CDPdiacylglycerol:sn-glycerol-3-phosphate 3-phosphatidyltransferase, EC 2.7.8.5
   Glycerol-3-phosphate + CDP-1,2-diisohexadecanoylglycerol ⇌ CMP + Diisohexadecanoylphosphatidylglycerophosphate  (cytosol)
   Genes: SBI_RS11645 and SBI_RS16370 and SBI_RS12725 and SBI_RS42955

7. 14-methyl-pentadecanoyl-ACP:[acyl-carrier-protein] transferase, EC 2.3.1.0
   CoA + 2 H+ + 14-methyl-pentadecanoyl-ACP ⇌ fa6coa + ACP  (cytosol)
   Genes: SBI_RS03485 and SBI_RS47405 and SBI_RS41325 and SBI_RS06625 and SBI_RS49110 and SBI_RS41390 and SBI_RS41350 and SBI_RS41405 and SBI_RS41315 and SBI_RS01450 and SBI_RS03505 and SBI_RS49720 and SBI_RS33195 and SBI_RS03200 and SBI_RS47455 and SBI_RS00685 and SBI_RS41410 and SBI_RS09530 and SBI_RS31675 and SBI_RS36680 and SBI_RS03125 and SBI_RS14555 and SBI_RS47395 and SBI_RS03470 and SBI_RS29740 and SBI_RS47470 and SBI_RS02475 and SBI_RS49420 and SBI_RS09560 and SBI_RS49255 and SBI_RS41385 and SBI_RS53050 and SBI_RS03370 and SBI_RS50805 and SBI_RS50960 and SBI_RS06630 and SBI_RS12610 and SBI_RS50495 and SBI_RS04970 and SBI_RS06620 and SBI_RS49955 and SBI_RS15515 and SBI_RS41320 and SBI_RS41395 and SBI_RS02480 and SBI_RS50965 and SBI_RS31665 and SBI_RS03190 and SBI_RS41400

8. [Acyl-carrier-protein] acetyltransferase
   CoA + Myristoyl-ACP ⇌ Myristoyl-CoA + ACP  (cytosol)
   Genes: SBI_RS03485 and SBI_RS47405 and SBI_RS41325 and SBI_RS06625 and SBI_RS49110 and SBI_RS41390 and SBI_RS41350 and SBI_RS41405 and SBI_RS41315 and SBI_RS01450 and SBI_RS49720 and SBI_RS03505 and SBI_RS33195 and SBI_RS03200 and SBI_RS47455 and SBI_RS00685 and SBI_RS41410 and SBI_RS09530 and SBI_RS31675 and SBI_RS36680 and SBI_RS03125 and SBI_RS14555 and SBI_RS47395 and SBI_RS29740 and SBI_RS03470 and SBI_RS02475 and SBI_RS47470 and SBI_RS49420 and SBI_RS09560 and SBI_RS49255 and SBI_RS53050 and SBI_RS41385 and SBI_RS03370 and SBI_RS50805 and SBI_RS12610 and SBI_RS06630 and SBI_RS50960 and SBI_RS50495 and SBI_RS04970 and SBI_RS06620 and SBI_RS49955 and SBI_RS15515 and SBI_RS41320 and SBI_RS41395 and SBI_RS02480 and SBI_RS50965 and SBI_RS31665 and SBI_RS03190 and SBI_RS41400

9. myristoyl-1-acylglycerol-3-phosphate O-acyltransferase, EC 2.3.1.51
   H+ + Myristoyl-CoA + 1-tetradecanoyl-sn-glycerol 3-phosphate → CoA + 1,2-ditetradecanoyl-sn-glycerol 3-phosphate  (cytosol)
   Genes: SBI_RS17150 and SBI_RS11960 and SBI_RS40560 and SBI_RS38555 and SBI_RS44660 and SBI_RS09805

10. stearyl-ACP:[acyl-carrier-protein] transferase, EC 2.3.1.3
   CoA + H+ + Octodecanoyl-ACP ⇌ strcoa + ACP  (cytosol)
   Genes: SBI_RS03485 and SBI_RS47405 and SBI_RS41325 and SBI_RS06625 and SBI_RS49110 and SBI_RS41390 and SBI_RS41350 and SBI_RS41405 and SBI_RS41315 and SBI_RS01450 and SBI_RS03505 and SBI_RS49720 and SBI_RS33195 and SBI_RS03200 and SBI_RS47455 and SBI_RS00685 and SBI_RS41410 and SBI_RS09530 and SBI_RS31675 and SBI_RS36680 and SBI_RS03125 and SBI_RS14555 and SBI_RS47395 and SBI_RS29740 and SBI_RS03470 and SBI_RS02475 and SBI_RS47470 and SBI_RS49420 and SBI_RS09560 and SBI_RS49255 and SBI_RS53050 and SBI_RS41385 and SBI_RS03370 and SBI_RS50805 and SBI_RS12610 and SBI_RS06630 and SBI_RS50960 and SBI_RS50495 and SBI_RS04970 and SBI_RS06620 and SBI_RS49955 and SBI_RS15515 and SBI_RS41320 and SBI_RS41395 and SBI_RS02480 and SBI_RS50965 and SBI_RS31665 and SBI_RS03190 and SBI_RS41400

11. stearoyl-1-acylglycerol-3-phosphate O-acyltransferase, EC 2.3.1.51
   H+ + strcoa + 1-octadecanoyl-sn-glycerol 3-phosphate → CoA + 1,2-dioctadecanoyl-sn-glycerol 3-phosphate  (cytosol)
   Genes: SBI_RS17150 and SBI_RS11960 and SBI_RS40560 and SBI_RS38555 and SBI_RS44660 and SBI_RS09805

12. 13-methyl-tetra-decanoyl-ACP:[acyl-carrier-protein] transferase, EC 2.3.1.0
   CoA + 2 H+ + 13-methyl-tetra-decanoyl-ACP ⇌ fa3coa + ACP  (cytosol)
   Genes: SBI_RS03485 and SBI_RS47405 and SBI_RS41325 and SBI_RS06625 and SBI_RS49110 and SBI_RS41390 and SBI_RS41350 and SBI_RS41405 and SBI_RS41315 and SBI_RS01450 and SBI_RS49720 and SBI_RS03505 and SBI_RS33195 and SBI_RS00685 and SBI_RS03200 and SBI_RS47455 and SBI_RS41410 and SBI_RS09530 and SBI_RS31675 and SBI_RS36680 and SBI_RS03125 and SBI_RS14555 and SBI_RS47395 and SBI_RS29740 and SBI_RS03470 and SBI_RS47470 and SBI_RS02475 and SBI_RS49420 and SBI_RS09560 and SBI_RS49255 and SBI_RS53050 and SBI_RS41385 and SBI_RS03370 and SBI_RS50805 and SBI_RS12610 and SBI_RS06630 and SBI_RS50960 and SBI_RS50495 and SBI_RS04970 and SBI_RS06620 and SBI_RS49955 and SBI_RS15515 and SBI_RS41320 and SBI_RS41395 and SBI_RS02480 and SBI_RS50965 and SBI_RS31665 and SBI_RS03190 and SBI_RS41400

13. isopentadecanoyl-1-acylglycerol-3-phosphate O-acyltransferase, EC 2.3.1.51
   fa3coa + 1-isopentadecanoyl-sn-glycerol 3-phosphate → CoA + H+ + 1,2-diisopentadecanoyl-sn-glycerol 3-phosphate  (cytosol)
   Genes: SBI_RS17150 and SBI_RS11960 and SBI_RS40560 and SBI_RS38555 and SBI_RS44660 and SBI_RS09805

14. isopentadecanoyl-phosphatidate cytidylyltransferase, EC 2.7.7.41
   CTP + 1,2-diisopentadecanoyl-sn-glycerol 3-phosphate ⇌ PPi + H+ + CDP-1,2-diisopentadecanoylglycerol  (cytosol)
   Genes: SBI_RS16860

15. isopentadecanoyl-CDPdiacylglycerol:sn-glycerol-3-phosphate 3-phosphatidyltransferase, EC 2.7.8.5
   Glycerol-3-phosphate + CDP-1,2-diisopentadecanoylglycerol ⇌ CMP + Diisopentadecanoylphosphatidylglycerophosphate  (cytosol)
   Genes: SBI_RS11645 and SBI_RS16370 and SBI_RS12725 and SBI_RS42955

16. isopentadecanoyl-CDPdiacylglycerol-serine O-phosphatidyltransferase, EC 2.7.8.8
   L-Serine + CDP-1,2-diisopentadecanoylglycerol → CMP + 2 H+ + Diisopentadecanoylphosphatidylserine  (cytosol)
   Genes: SBI_RS13815

17. isopentadecanoyl-phosphatidylserine decarboxylase, EC 4.1.1.65
   2 H+ + Diisopentadecanoylphosphatidylserine ⇌ CO2 + Diisopentadecanoylphosphatidylethanolamine  (cytosol)
   Genes: SBI_RS13810

18. 2-methylbutanoyl-CoA:[acyl-carrier-protein] transferase, EC 2.3.1.0
   2-Methylbutyryl-CoA + ACP ⇌ CoA + H+ + 2-methylbutyryl-ACP  (cytosol)
   Genes: SBI_RS47405 and SBI_RS03485 and SBI_RS41325 and SBI_RS06625 and SBI_RS49110 and SBI_RS41390 and SBI_RS41350 and SBI_RS41405 and SBI_RS41315 and SBI_RS01450 and SBI_RS49720 and SBI_RS03505 and SBI_RS33195 and SBI_RS03200 and SBI_RS47455 and SBI_RS00685 and SBI_RS41410 and SBI_RS09530 and SBI_RS14555 and SBI_RS31675 and SBI_RS36680 and SBI_RS03125 and SBI_RS47395 and SBI_RS29740 and SBI_RS03470 and SBI_RS02475 and SBI_RS47470 and SBI_RS49420 and SBI_RS09560 and SBI_RS49255 and SBI_RS53050 and SBI_RS41385 and SBI_RS03370 and SBI_RS50805 and SBI_RS06630 and SBI_RS12610 and SBI_RS50960 and SBI_RS50495 and SBI_RS04970 and SBI_RS06620 and SBI_RS49955 and SBI_RS15515 and SBI_RS41395 and SBI_RS41320 and SBI_RS02480 and SBI_RS50965 and SBI_RS31665 and SBI_RS03190 and SBI_RS41400

19. 4-methyl-3-oxo-hexanoyl-ACP:malonyl-[acyl-carrier-protein] C-acyltransferase (decarboxylating), EC 2.3.1.0
   Malonyl-acyl-carrierprotein- + 2-methylbutyryl-ACP → CO2 + ACP + 4-methyl-3-oxo-hexanoyl-ACP  (cytosol)
   Genes: SBI_RS33145 and SBI_RS36675 and SBI_RS12635 and SBI_RS33190 and SBI_RS33140 and SBI_RS12640 and SBI_RS07695 and SBI_RS19305 and SBI_RS12650 and SBI_RS36665 and SBI_RS09385 and SBI_RS31350 and SBI_RS33405 and SBI_RS33155 and SBI_RS09375 and SBI_RS33135 and SBI_RS12620 and SBI_RS33410 and SBI_RS03940 and SBI_RS12105 and SBI_RS04975 and SBI_RS06580

20. 2-methylpropionyl-CoA:[acyl-carrier-protein] transferase, EC 2.3.1.0
   Isobutyryl-CoA + ACP ⇌ CoA + H+ + isobutyryl-ACP  (cytosol)
   Genes: SBI_RS03485 and SBI_RS47405 and SBI_RS41325 and SBI_RS06625 and SBI_RS49110 and SBI_RS41390 and SBI_RS41350 and SBI_RS41405 and SBI_RS41315 and SBI_RS01450 and SBI_RS49720 and SBI_RS03505 and SBI_RS33195 and SBI_RS00685 and SBI_RS47455 and SBI_RS03200 and SBI_RS41410 and SBI_RS09530 and SBI_RS31675 and SBI_RS36680 and SBI_RS03125 and SBI_RS14555 and SBI_RS47395 and SBI_RS03470 and SBI_RS29740 and SBI_RS02475 and SBI_RS47470 and SBI_RS49420 and SBI_RS09560 and SBI_RS49255 and SBI_RS41385 and SBI_RS53050 and SBI_RS03370 and SBI_RS50805 and SBI_RS50960 and SBI_RS06630 and SBI_RS12610 and SBI_RS50495 and SBI_RS04970 and SBI_RS06620 and SBI_RS49955 and SBI_RS15515 and SBI_RS41320 and SBI_RS41395 and SBI_RS02480 and SBI_RS50965 and SBI_RS31665 and SBI_RS03190 and SBI_RS41400

21. 2-methylpropionyl-ACP:malonyl-[acyl-carrier-protein] C-acyltransferase (decarboxylating), EC 2.3.1.0
   Malonyl-acyl-carrierprotein- + isobutyryl-ACP → CO2 + ACP + 4-methyl-3-oxo-pentanoyl-ACP  (cytosol)
   Genes: SBI_RS33145 and SBI_RS36675 and SBI_RS12635 and SBI_RS33190 and SBI_RS12640 and SBI_RS33140 and SBI_RS07695 and SBI_RS19305 and SBI_RS12650 and SBI_RS36665 and SBI_RS09385 and SBI_RS31350 and SBI_RS33405 and SBI_RS33155 and SBI_RS09375 and SBI_RS12620 and SBI_RS33135 and SBI_RS33410 and SBI_RS03940 and SBI_RS12105 and SBI_RS04975 and SBI_RS06580

22. 14-methyl-hexa-decanoyl-ACP:[acyl-carrier-protein] transferase, EC 2.3.1.0
   CoA + 2 H+ + 14-methyl-hexa-decanoyl-ACP ⇌ fa12coa + ACP  (cytosol)
   Genes: SBI_RS03485 and SBI_RS47405 and SBI_RS41325 and SBI_RS06625 and SBI_RS49110 and SBI_RS41390 and SBI_RS41350 and SBI_RS41405 and SBI_RS41315 and SBI_RS01450 and SBI_RS49720 and SBI_RS03505 and SBI_RS33195 and SBI_RS00685 and SBI_RS03200 and SBI_RS47455 and SBI_RS41410 and SBI_RS09530 and SBI_RS31675 and SBI_RS36680 and SBI_RS03125 and SBI_RS14555 and SBI_RS47395 and SBI_RS03470 and SBI_RS29740 and SBI_RS02475 and SBI_RS47470 and SBI_RS49420 and SBI_RS09560 and SBI_RS49255 and SBI_RS41385 and SBI_RS53050 and SBI_RS03370 and SBI_RS50805 and SBI_RS50960 and SBI_RS06630 and SBI_RS12610 and SBI_RS50495 and SBI_RS04970 and SBI_RS06620 and SBI_RS49955 and SBI_RS15515 and SBI_RS41320 and SBI_RS41395 and SBI_RS02480 and SBI_RS50965 and SBI_RS31665 and SBI_RS03190 and SBI_RS41400

23. anteisoheptadecanoyl-1-acylglycerol-3-phosphate O-acyltransferase, EC 2.3.1.51
   fa12coa + 1-anteisoheptadecanoyl-sn-glycerol 3-phosphate → CoA + H+ + 1,2-dianteisoheptadecanoyl-sn-glycerol 3-phosphate  (cytosol)
   Genes: SBI_RS17150 and SBI_RS11960 and SBI_RS40560 and SBI_RS38555 and SBI_RS44660 and SBI_RS09805

24. anteisoheptadecanoyl-phosphatidate cytidylyltransferase, EC 2.7.7.41
   CTP + 1,2-dianteisoheptadecanoyl-sn-glycerol 3-phosphate ⇌ PPi + H+ + CDP-1,2-dianteisoheptadecanoylglycerol  (cytosol)
   Genes: SBI_RS16860

25. anteisoheptadecanoyl-CDPdiacylglycerol-serine O-phosphatidyltransferase, EC 2.7.8.8
   L-Serine + CDP-1,2-dianteisoheptadecanoylglycerol → CMP + 2 H+ + Dianteisoheptadecanoylphosphatidylserine  (cytosol)
   Genes: SBI_RS13815

26. anteisoheptadecanoyl-phosphatidylserine decarboxylase, EC 4.1.1.65
   2 H+ + Dianteisoheptadecanoylphosphatidylserine ⇌ CO2 + Dianteisoheptadecanoylphosphatidylethanolamine  (cytosol)
   Genes: SBI_RS13810

27. GramNegativeBiomass auto biomass
   35.5403 H2O + 40.1102 ATP + 0.00309647 NAD + 0.00309647 NADP + 0.00309647 CoA + 0.00309647 FAD + 0.00309647 Pyridoxal phosphate + 0.00309647 S-Adenosyl-L-methionine + 0.219088 L-Glutamate + 0.00309647 Heme + 0.00309647 Mn2+ + 0.50987 Glycine + 0.00309647 Zn2+ + 0.427934 L-Alanine + 0.135407 GTP + 0.285438 L-Lysine + 0.200831 L-Aspartate + 0.00309647 GSH + 0.00309647 Sulfate + 0.246697 L-Arginine + 0.0841036 CTP + 0.219088 L-Glutamine + 0.179456 L-Serine + 0.00309647 TPP + 0.00309647 Cu2+ + 0.127801 L-Methionine + 0.0908319 UTP + 0.00309647 Ca2+ + 0.0472019 L-Tryptophan + 0.154519 L-Phenylalanine + 0.120677 L-Tyrosine + 0.0761465 L-Cysteine + 0.00309647 Tetrahydrofolate + 0.00309647 Cl- + 0.375389 L-Leucine + 0.00935406 dATP + 0.00309647 Putrescine + 0.0792636 L-Histidine + 0.184355 L-Proline + 0.200831 L-Asparagine + 0.00309647 Co2+ + 0.352233 L-Valine + 0.211073 L-Threonine + 0.00309647 Calomide + 0.00309647 10-Formyltetrahydrofolate + 0.00309647 K+ + 0.00309647 Riboflavin + 0.0226804 dGTP + 0.00309647 Mg + 0.00309647 Spermidine + 0.241799 L-Isoleucine + 0.00309647 5-Methyltetrahydrofolate + 0.0226804 dCTP + 0.00935406 TTP + 0.00309647 Siroheme + 0.0250106 Bactoprenyl diphosphate + 0.00309647 Fe2+ + 0.00309647 fe3 + 0.00309647 ACP + 0.00309647 2-Demethylmenaquinone 8 + 0.0250106 core oligosaccharide lipid A + 0.00309647 Menaquinone 8 + 0.010648 phosphatidylethanolamine dioctadecanoyl + 0.010648 Phosphatidylglycerol dioctadecanoyl + 0.00309647 Ubiquinone-8 + 0.0250106 Peptidoglycan polymer (n subunits) + 0.010648 Diisoheptadecanoylphosphatidylethanolamine + 0.010648 Dianteisoheptadecanoylphosphatidylethanolamine + 0.010648 Diisoheptadecanoylphosphatidylglycerol + 0.010648 Dianteisoheptadecanoylphosphatidylglycerol + 0.010648 Stearoylcardiolipin (B. subtilis) + 0.010648 Isoheptadecanoylcardiolipin (B. subtilis) + 0.010648 Anteisoheptadecanoylcardiolipin (B. subtilis) + Protein biosynthesis + DNA replication + RNA transcription → 40 ADP + 39.9969 Phosphate + 0.484587 PPi + 40 H+ + 0.00309647 Dimethylbenzimidazole + 0.00309647 Cobinamide + Biomass + 0.00309647 apo-ACP + 0.0250106 Peptidoglycan polymer (n-1 subunits)  (cytosol)

28. Peptidoglycan subunit synthesis
   Undecaprenyl-diphospho-N-acetylmuramoyl--N-acetylglucosamine-L-ala-D-glu-meso-2-6-diaminopimeloyl-D-ala-D-ala + Peptidoglycan polymer (n-1 subunits) ⇌ Bactoprenyl diphosphate + Peptidoglycan polymer (n subunits)  (cytosol)
   Genes: SBI_RS44615 and SBI_RS20430 and SBI_RS32910 and SBI_RS26305 and SBI_RS14995 and SBI_RS28520

29. anteisoheptadecanoyl-CDPdiacylglycerol:sn-glycerol-3-phosphate 3-phosphatidyltransferase, EC 2.7.8.5
   Glycerol-3-phosphate + CDP-1,2-dianteisoheptadecanoylglycerol ⇌ CMP + Dianteisoheptadecanoylphosphatidylglycerophosphate  (cytosol)
   Genes: SBI_RS11645 and SBI_RS16370 and SBI_RS12725 and SBI_RS42955

30. anteisoheptadecanoyl-Phosphatidylglycerophosphate phosphohydrolase, EC 3.1.3.27
   H2O + Dianteisoheptadecanoylphosphatidylglycerophosphate → Phosphate + H+ + Dianteisoheptadecanoylphosphatidylglycerol  (cytosol)

31. anteisoheptadecanoyl-cardiolipin synthase
   2 Dianteisoheptadecanoylphosphatidylglycerol → Glycerol + Anteisoheptadecanoylcardiolipin (B. subtilis)  (cytosol)

32. anteisoheptadecanoyl-glycerol-3-phosphate O-acyltransferase, EC 2.3.1.15
   Glycerol-3-phosphate + fa12coa → CoA + 1-anteisoheptadecanoyl-sn-glycerol 3-phosphate  (cytosol)

33. 12-methyl-tetra-decanoyl-ACP:[acyl-carrier-protein] transferase, EC 2.3.1.0
   CoA + 2 H+ + 12-methyl-tetra-decanoyl-ACP ⇌ fa4coa + ACP  (cytosol)
   Genes: SBI_RS03485 and SBI_RS47405 and SBI_RS41325 and SBI_RS06625 and SBI_RS49110 and SBI_RS41390 and SBI_RS41350 and SBI_RS41405 and SBI_RS41315 and SBI_RS01450 and SBI_RS49720 and SBI_RS03505 and SBI_RS33195 and SBI_RS03200 and SBI_RS47455 and SBI_RS00685 and SBI_RS41410 and SBI_RS09530 and SBI_RS31675 and SBI_RS36680 and SBI_RS03125 and SBI_RS14555 and SBI_RS47395 and SBI_RS29740 and SBI_RS03470 and SBI_RS02475 and SBI_RS47470 and SBI_RS49420 and SBI_RS09560 and SBI_RS49255 and SBI_RS53050 and SBI_RS41385 and SBI_RS03370 and SBI_RS50805 and SBI_RS12610 and SBI_RS06630 and SBI_RS50960 and SBI_RS50495 and SBI_RS04970 and SBI_RS06620 and SBI_RS49955 and SBI_RS15515 and SBI_RS41320 and SBI_RS41395 and SBI_RS02480 and SBI_RS50965 and SBI_RS31665 and SBI_RS03190 and SBI_RS41400

34. anteisopentadecanoyl-1-acylglycerol-3-phosphate O-acyltransferase, EC 2.3.1.51
   fa4coa + 1-anteisopentadecanoyl-sn-glycerol 3-phosphate → CoA + H+ + 1,2-dianteisopentadecanoyl-sn-glycerol 3-phosphate  (cytosol)
   Genes: SBI_RS17150 and SBI_RS11960 and SBI_RS40560 and SBI_RS38555 and SBI_RS44660 and SBI_RS09805

35. anteisopentadecanoyl-phosphatidate cytidylyltransferase, EC 2.7.7.41
   CTP + 1,2-dianteisopentadecanoyl-sn-glycerol 3-phosphate ⇌ PPi + H+ + CDP-1,2-dianteisopentadecanoylglycerol  (cytosol)
   Genes: SBI_RS16860

36. anteisopentadecanoyl-CDPdiacylglycerol-serine O-phosphatidyltransferase, EC 2.7.8.8
   L-Serine + CDP-1,2-dianteisopentadecanoylglycerol → CMP + 2 H+ + Dianteisopentadecanoylphosphatidylserine  (cytosol)
   Genes: SBI_RS13815

37. anteisopentadecanoyl-phosphatidylserine decarboxylase, EC 4.1.1.65
   2 H+ + Dianteisopentadecanoylphosphatidylserine ⇌ CO2 + Dianteisopentadecanoylphosphatidylethanolamine  (cytosol)
   Genes: SBI_RS13810

38. anteisopentadecanoyl-CDPdiacylglycerol:sn-glycerol-3-phosphate 3-phosphatidyltransferase, EC 2.7.8.5
   Glycerol-3-phosphate + CDP-1,2-dianteisopentadecanoylglycerol ⇌ CMP + Dianteisopentadecanoylphosphatidylglycerophosphate  (cytosol)
   Genes: SBI_RS11645 and SBI_RS16370 and SBI_RS12725 and SBI_RS42955

39. 12-methyl-tridecanoyl-ACP:[acyl-carrier-protein] transferase, EC 2.3.1.0
   CoA + 2 H+ + 12-methyl-tridecanoyl-ACP ⇌ fa1coa + ACP  (cytosol)
   Genes: SBI_RS47405 and SBI_RS03485 and SBI_RS41325 and SBI_RS06625 and SBI_RS49110 and SBI_RS41390 and SBI_RS41350 and SBI_RS41405 and SBI_RS41315 and SBI_RS01450 and SBI_RS49720 and SBI_RS03505 and SBI_RS33195 and SBI_RS00685 and SBI_RS03200 and SBI_RS47455 and SBI_RS41410 and SBI_RS09530 and SBI_RS14555 and SBI_RS36680 and SBI_RS03125 and SBI_RS31675 and SBI_RS47395 and SBI_RS03470 and SBI_RS29740 and SBI_RS02475 and SBI_RS47470 and SBI_RS49420 and SBI_RS09560 and SBI_RS49255 and SBI_RS41385 and SBI_RS53050 and SBI_RS03370 and SBI_RS50805 and SBI_RS50960 and SBI_RS12610 and SBI_RS06630 and SBI_RS50495 and SBI_RS04970 and SBI_RS06620 and SBI_RS49955 and SBI_RS15515 and SBI_RS41395 and SBI_RS41320 and SBI_RS02480 and SBI_RS50965 and SBI_RS31665 and SBI_RS03190 and SBI_RS41400

40. isotetradecanoyl-1-acylglycerol-3-phosphate O-acyltransferase, EC 2.3.1.51
   fa1coa + 1-isotetradecanoyl-sn-glycerol 3-phosphate → CoA + H+ + 1,2-diisotetradecanoyl-sn-glycerol 3-phosphate  (cytosol)
   Genes: SBI_RS17150 and SBI_RS11960 and SBI_RS40560 and SBI_RS38555 and SBI_RS44660 and SBI_RS09805

41. isotetradecanoyl-phosphatidate cytidylyltransferase, EC 2.7.7.41
   CTP + 1,2-diisotetradecanoyl-sn-glycerol 3-phosphate ⇌ PPi + H+ + CDP-1,2-diisotetradecanoylglycerol  (cytosol)
   Genes: SBI_RS16860

42. isotetradecanoyl-CDPdiacylglycerol-serine O-phosphatidyltransferase, EC 2.7.8.8
   L-Serine + CDP-1,2-diisotetradecanoylglycerol → CMP + 2 H+ + Diisotetradecanoylphosphatidylserine  (cytosol)
   Genes: SBI_RS13815

43. isotetradecanoyl-phosphatidylserine decarboxylase, EC 4.1.1.65
   2 H+ + Diisotetradecanoylphosphatidylserine ⇌ CO2 + Diisotetradecanoylphosphatidylethanolamine  (cytosol)
   Genes: SBI_RS13810

44. isotetradecanoyl-CDPdiacylglycerol:sn-glycerol-3-phosphate 3-phosphatidyltransferase, EC 2.7.8.5
   Glycerol-3-phosphate + CDP-1,2-diisotetradecanoylglycerol ⇌ CMP + Diisotetradecanoylphosphatidylglycerophosphate  (cytosol)
   Genes: SBI_RS11645 and SBI_RS16370 and SBI_RS12725 and SBI_RS42955

45. 15-methyl-hexa-decanoyl-ACP:[acyl-carrier-protein] transferase, EC 2.3.1.0
   CoA + 2 H+ + 15-methyl-hexa-decanoyl-ACP ⇌ fa11coa + ACP  (cytosol)
   Genes: SBI_RS47405 and SBI_RS03485 and SBI_RS41325 and SBI_RS06625 and SBI_RS49110 and SBI_RS41390 and SBI_RS41350 and SBI_RS41405 and SBI_RS41315 and SBI_RS01450 and SBI_RS03505 and SBI_RS49720 and SBI_RS33195 and SBI_RS03200 and SBI_RS47455 and SBI_RS00685 and SBI_RS41410 and SBI_RS09530 and SBI_RS14555 and SBI_RS31675 and SBI_RS03125 and SBI_RS36680 and SBI_RS47395 and SBI_RS03470 and SBI_RS29740 and SBI_RS47470 and SBI_RS02475 and SBI_RS49420 and SBI_RS09560 and SBI_RS49255 and SBI_RS41385 and SBI_RS53050 and SBI_RS03370 and SBI_RS50805 and SBI_RS50960 and SBI_RS12610 and SBI_RS06630 and SBI_RS50495 and SBI_RS04970 and SBI_RS06620 and SBI_RS49955 and SBI_RS15515 and SBI_RS41395 and SBI_RS41320 and SBI_RS02480 and SBI_RS50965 and SBI_RS31665 and SBI_RS03190 and SBI_RS41400

46. isoheptadecanoyl-1-acylglycerol-3-phosphate O-acyltransferase, EC 2.3.1.51
   fa11coa + 1-isoheptadecanoyl-sn-glycerol 3-phosphate → CoA + H+ + 1,2-diisoheptadecanoyl-sn-glycerol 3-phosphate  (cytosol)
   Genes: SBI_RS17150 and SBI_RS11960 and SBI_RS40560 and SBI_RS38555 and SBI_RS44660 and SBI_RS09805

47. isoheptadecanoyl-phosphatidate cytidylyltransferase, EC 2.7.7.41
   CTP + 1,2-diisoheptadecanoyl-sn-glycerol 3-phosphate ⇌ PPi + H+ + CDP-1,2-diisoheptadecanoylglycerol  (cytosol)
   Genes: SBI_RS16860

48. isoheptadecanoyl-CDPdiacylglycerol-serine O-phosphatidyltransferase, EC 2.7.8.8
   L-Serine + CDP-1,2-diisoheptadecanoylglycerol → CMP + 2 H+ + Diisoheptadecanoylphosphatidylserine  (cytosol)
   Genes: SBI_RS13815

49. isoheptadecanoyl-phosphatidylserine decarboxylase, EC 4.1.1.65
   2 H+ + Diisoheptadecanoylphosphatidylserine ⇌ CO2 + Diisoheptadecanoylphosphatidylethanolamine  (cytosol)
   Genes: SBI_RS13810

50. isoheptadecanoyl-CDPdiacylglycerol:sn-glycerol-3-phosphate 3-phosphatidyltransferase, EC 2.7.8.5
   Glycerol-3-phosphate + CDP-1,2-diisoheptadecanoylglycerol ⇌ CMP + Diisoheptadecanoylphosphatidylglycerophosphate  (cytosol)
   Genes: SBI_RS11645 and SBI_RS16370 and SBI_RS12725 and SBI_RS42955

51. isoheptadecanoyl-Phosphatidylglycerophosphate phosphohydrolase, EC 3.1.3.27
   H2O + Diisoheptadecanoylphosphatidylglycerophosphate → Phosphate + H+ + Diisoheptadecanoylphosphatidylglycerol  (cytosol)

52. isoheptadecanoyl-cardiolipin synthase
   2 Diisoheptadecanoylphosphatidylglycerol → Glycerol + Isoheptadecanoylcardiolipin (B. subtilis)  (cytosol)

53. isoheptadecanoyl-glycerol-3-phosphate O-acyltransferase, EC 2.3.1.15
   Glycerol-3-phosphate + fa11coa → CoA + 1-isoheptadecanoyl-sn-glycerol 3-phosphate  (cytosol)

54. 3-methylbutanoyl-CoA:[acyl-carrier-protein] transferase, EC 2.3.1.0
   Isovaleryl-CoA + ACP ⇌ CoA + H+ + isovaleryl-ACP  (cytosol)
   Genes: SBI_RS03485 and SBI_RS47405 and SBI_RS41325 and SBI_RS06625 and SBI_RS49110 and SBI_RS41390 and SBI_RS41350 and SBI_RS41405 and SBI_RS41315 and SBI_RS01450 and SBI_RS49720 and SBI_RS03505 and SBI_RS33195 and SBI_RS03200 and SBI_RS47455 and SBI_RS00685 and SBI_RS41410 and SBI_RS09530 and SBI_RS31675 and SBI_RS36680 and SBI_RS03125 and SBI_RS14555 and SBI_RS47395 and SBI_RS29740 and SBI_RS03470 and SBI_RS02475 and SBI_RS47470 and SBI_RS49420 and SBI_RS09560 and SBI_RS49255 and SBI_RS53050 and SBI_RS41385 and SBI_RS03370 and SBI_RS50805 and SBI_RS12610 and SBI_RS06630 and SBI_RS50960 and SBI_RS50495 and SBI_RS04970 and SBI_RS06620 and SBI_RS49955 and SBI_RS15515 and SBI_RS41320 and SBI_RS41395 and SBI_RS02480 and SBI_RS50965 and SBI_RS31665 and SBI_RS03190 and SBI_RS41400

55. 3-methylbutanoyl-ACP:malonyl-[acyl-carrier-protein] C-acyltransferase (decarboxylating), EC 2.3.1.0
   Malonyl-acyl-carrierprotein- + isovaleryl-ACP → CO2 + ACP + 5-methyl-3-oxo-hexanoyl-ACP  (cytosol)
   Genes: SBI_RS33145 and SBI_RS36675 and SBI_RS12635 and SBI_RS33190 and SBI_RS33140 and SBI_RS12640 and SBI_RS07695 and SBI_RS19305 and SBI_RS12650 and SBI_RS36665 and SBI_RS09385 and SBI_RS31350 and SBI_RS33405 and SBI_RS33155 and SBI_RS09375 and SBI_RS12620 and SBI_RS33135 and SBI_RS33410 and SBI_RS03940 and SBI_RS12105 and SBI_RS04975 and SBI_RS06580

56. 5-methyl-3-oxo-hexanoyl-ACP:NADP+ oxidoreductase, EC 1.1.1.0
   NADPH + H+ + 5-methyl-3-oxo-hexanoyl-ACP ⇌ NADP + 5-methyl-3-hydroxy-hexanoyl-ACP  (cytosol)
   Genes: SBI_RS42300 and SBI_RS43790 and SBI_RS12630 and SBI_RS48320 and SBI_RS47640 and SBI_RS06315 and SBI_RS45410 and SBI_RS33215 and SBI_RS19120 and SBI_RS03495 and SBI_RS07275 and SBI_RS03595 and SBI_RS46720 and SBI_RS46700 and SBI_RS40110 and SBI_RS43915 and SBI_RS48325 and SBI_RS33400 and SBI_RS50640 and SBI_RS31100 and SBI_RS31115 and SBI_RS49445 and SBI_RS33790 and SBI_RS01460 and SBI_RS34725 and SBI_RS00445 and SBI_RS16355 and SBI_RS00280 and SBI_RS48150 and SBI_RS13750 and SBI_RS49025 and SBI_RS43125 and SBI_RS40225 and SBI_RS38275 and SBI_RS00380 and SBI_RS44990 and SBI_RS10455

57. 5-methyl-3-hydroxy-hexanoyl-ACP hydro-lyase, EC 4.2.1.0
   5-methyl-3-hydroxy-hexanoyl-ACP → H2O + 5-methyl-trans-hex-2-enoyl-ACP  (cytosol)

58. 5-methyl-trans-hex-2-enoyl-ACP:NADP+ oxidoreductase (A-specific), EC 1.3.1.0
   NADPH + H+ + 5-methyl-trans-hex-2-enoyl-ACP → NADP + 5-methyl-hexanoyl-ACP  (cytosol)
   Genes: SBI_RS31810

59. 5-methyl-hexanoyl-ACP:malonyl-[acyl-carrier-protein] C-acyltransferase (decarboxylating), EC 2.3.1.0
   Malonyl-acyl-carrierprotein- + 5-methyl-hexanoyl-ACP → CO2 + ACP + 7-methyl-3-oxo-octanoyl-ACP  (cytosol)
   Genes: SBI_RS33145 and SBI_RS36675 and SBI_RS12635 and SBI_RS33190 and SBI_RS12640 and SBI_RS33140 and SBI_RS07695 and SBI_RS19305 and SBI_RS12650 and SBI_RS36665 and SBI_RS09385 and SBI_RS31350 and SBI_RS33405 and SBI_RS33155 and SBI_RS09375 and SBI_RS12620 and SBI_RS33135 and SBI_RS33410 and SBI_RS03940 and SBI_RS12105 and SBI_RS04975 and SBI_RS06580

60. 7-methyl-3-oxo-octanoyl-ACP:NADP+ oxidoreductase, EC 1.1.1.0
   NADPH + H+ + 7-methyl-3-oxo-octanoyl-ACP ⇌ NADP + 7-methyl-3-hydroxy-octanoyl-ACP  (cytosol)
   Genes: SBI_RS43790 and SBI_RS42300 and SBI_RS47640 and SBI_RS48320 and SBI_RS12630 and SBI_RS06315 and SBI_RS45410 and SBI_RS33215 and SBI_RS19120 and SBI_RS03495 and SBI_RS07275 and SBI_RS03595 and SBI_RS46720 and SBI_RS46700 and SBI_RS40110 and SBI_RS43915 and SBI_RS48325 and SBI_RS33400 and SBI_RS50640 and SBI_RS31100 and SBI_RS31115 and SBI_RS49445 and SBI_RS33790 and SBI_RS01460 and SBI_RS34725 and SBI_RS00445 and SBI_RS16355 and SBI_RS00280 and SBI_RS48150 and SBI_RS13750 and SBI_RS49025 and SBI_RS43125 and SBI_RS38275 and SBI_RS40225 and SBI_RS00380 and SBI_RS44990 and SBI_RS10455